Terpenoid backbone biosynthesis in Lactiplantibacillus plantarum
Subsystem of Lactobacillus plantarum strain Kanjika2007 (Tjmoutinho/Lactobacillus), a genome-scale metabolic model of Lactiplantibacillus plantarum. It holds 9 reactions and 13 genes.
The model file names no subsystems; reactions are grouped by the subsystem or pathway that their identifiers have in BiGG, VMH, KEGG or MetaCyc, so a group may be only a fragment of its pathway.

- ATP + Mevalonic acid <-> ADP + H+ + 5-phosphomevalonate in the cytosol. ATP:(R)-mevalonate 5-phosphotransferase (EC 2.7.1.36), encoded by 1590_._307_._peg_._440 or (1590_._307_._peg_._1376 or 1590_._307_._peg_._1578 or 1590_._307_._peg_._2758).
- ATP + H+ + 5-phosphomevalonate <-> ADP + 5-diphosphomevalonate in the cytosol. ATP:(R)-5-phosphomevalonate phosphotransferase (EC 2.7.4.2), encoded by 1590_._307_._peg_._438.
- ATP + 5-diphosphomevalonate -> ADP + Phosphate + CO2 + Isopentenyldiphosphate in the cytosol. ATP:(R)-5-diphosphomevalonate carboxy-lyase (adding ATP; isopentenyl-diphosphate-forming) (EC 4.1.1.33), encoded by 1590_._307_._peg_._439.
- Isopentenyldiphosphate + Farnesyldiphosphate -> PPi + H+ + Geranylgeranyl diphosphate in the cytosol. trans,trans-Farnesyl-diphosphate:isopentenyl-diphosphate farnesyltranstransferase (EC 2.5.1.29), encoded by (1590_._307_._peg_._2051 or 1590_._307_._peg_._2113) or 1590_._307_._peg_._2052.
- Isopentenyldiphosphate <-> DMAPP in the cytosol. Isopentenyl-diphosphate delta3-delta2-isomerase (EC 5.3.3.2), encoded by 1590_._307_._peg_._437.
- Isopentenyldiphosphate + DMAPP -> PPi + H+ + Geranyldiphosphate in the cytosol. Dimethylallyl-diphosphate:isopentenyl-diphosphate (EC 2.5.1.1), encoded by 1590_._307_._peg_._257.
- Isopentenyldiphosphate + Geranyldiphosphate -> PPi + H+ + Farnesyldiphosphate in the cytosol. Geranyl-diphosphate:isopentenyl-diphosphate geranyltrans-transferase (EC 2.5.1.10), encoded by 1590_._307_._peg_._257 or 1590_._307_._peg_._257.
- 8 Isopentenyldiphosphate + Farnesyldiphosphate <-> 8 PPi + 8 H+ + Bactoprenyl diphosphate in the cytosol. Undecaprenyl diphosphate synthase (EC 2.5.1.31), encoded by 1590_._307_._peg_._675.
- 2 NAD + CoA + Mevalonic acid <-> 2 NADH + 2 H+ + HMG-CoA in the cytosol. (R)-Mevalonate:NAD+ oxidoreductase (CoA-acetylating) (EC 1.1.1.88), encoded by 1590_._307_._peg_._1131.

Genes: 1590_._307_._peg_._2051, 1590_._307_._peg_._2113, 1590_._307_._peg_._2052, 1590_._307_._peg_._437, 1590_._307_._peg_._439, 1590_._307_._peg_._440, 1590_._307_._peg_._1376, 1590_._307_._peg_._1578, 1590_._307_._peg_._2758, 1590_._307_._peg_._1131, 1590_._307_._peg_._257, 1590_._307_._peg_._438, 1590_._307_._peg_._675